Lipopolysaccharide biosynthesis in Enterobacter aerogenes KCTC 2190
Subsystem of AGORA2 Enterobacter aerogenes KCTC 2190, a genome-scale metabolic model of Enterobacter aerogenes KCTC 2190, version 2.01. It holds 30 reactions and 23 genes.

reaction | equation | compartment | EC | gene rule | PMID
KDOPSr: 3-deoxy-D-manno-octulosonic-acid 8-phosphate synthease, reversible | D-Arabinose 5-phosphate + H2O + Phosphoenolpyruvate <=> 3-Deoxy-D-manno-octulosonate 8-phosphate + phosphate | cytosol | 2.5.1.55 | g.55.peg.2758 | -
KDOPP: 3-deoxy-manno-octulosonate-8-phosphatase | H2O + 3-Deoxy-D-manno-octulosonate 8-phosphate => 3-Deoxy-D-manno-2-octulosonate + phosphate | cytosol | 3.1.3.45 | g.55.peg.4898 | -
KDOCT2: 3-deoxy-manno-octulosonate cytidylyltransferase | CTP + 3-Deoxy-D-manno-2-octulosonate => CMP-3-deoxy-D-manno-octulosonate + Diphosphate | cytosol | 2.7.7.38 | g.55.peg.2687 or g.55.peg.1913 | -
CDOSKT: 3-deoxy-D-manno-octulosonic acid transferase | CMP-3-deoxy-D-manno-octulosonate + KDO-lipid IV(A) <=> CMP + H+ + KDO(2)-lipid IV(A) | cytosol | 2.4.99.13 | g.55.peg.298 | -
EDTXS1: Endotoxin Synthesis (lauroyl transferase) | Dodecanoyl-ACP (n-C12:0ACP) + KDO(2)-lipid IV(A) => acyl carrier protein + KDO(2)-lipid IV(A) with laurate | cytosol | 2.3.1.- | g.55.peg.1167 or g.55.peg.3015 or g.55.peg.3368 or g.55.peg.2794 or g.55.peg.3197 | -
EDTXS2: Endotoxin Synthesis (myristoyl transferase) | KDO(2)-lipid IV(A) with laurate + Myristoyl-ACP (n-C14:0ACP) => acyl carrier protein + KDO(2)-lipid (A) | cytosol | 2.3.1.- | - | -
HEPT1: heptosyltransferase I (LPS core synthesis) | ADP-L-glycero-D-manno-heptose + KDO(2)-lipid (A) => ADP + H+ + heptosyl-kdo2-lipidA | cytosol | 2.4.1.- | g.55.peg.920 | -
HEPT2: heptosyltransferase II (LPS core synthesis) | ADP-L-glycero-D-manno-heptose + heptosyl-kdo2-lipidA => ADP + H+ + heptosyl-heptosyl-kdo2-lipidA | cytosol | 2.4.1.- | g.55.peg.103 | -
HEPK1: LPS heptose kinase I (LPS core synthesis) | ATP + heptosyl-heptosyl-kdo2-lipidA => ADP + H+ + phospho-heptosyl-heptosyl-kdo2-lipidA | cytosol | 2.7.1.166 | - | -
HEPT3: heptosyltransferase III (LPS core synthesis) | ADP-L-glycero-D-manno-heptose + phospho-heptosyl-heptosyl-kdo2-lipidA => ADP + H+ + heptosyl-phospho-heptosyl-heptosyl-kdo2-lipidA | cytosol | 2.4.1.- | g.55.peg.950 | -
HEPK2: LPS heptose kinase II (LPS core synthesis) | ATP + heptosyl-phospho-heptosyl-heptosyl-kdo2-lipidA => ADP + H+ + phospho-heptosyl-phospho-heptosyl-heptosyl-kdo2-lipidA | cytosol | 2.7.1.167 | - | -
MOAT3C: 3-deoxy-D-manno-octulosonic acid transferase III (LPS core biosynthesis) | CMP-3-deoxy-D-manno-octulosonate + phospho-heptosyl-phospho-heptosyl-heptosyl-kdo2-lipidA => CMP + H+ + kdo-phospho-heptosyl-phospho-heptosyl-heptosyl-kdo2-lipidA | cytosol | 2.4.99.12 | g.55.peg.841 | -
RHAT1: rhamnosyltransferase I (LPS core biosynthesis) | dTDP-L-rhamnose + kdo-phospho-heptosyl-phospho-heptosyl-heptosyl-kdo2-lipidA => dTDP + H+ + inner core oligosaccharide lipid A (E coli) | cytosol | 2.4.1.- | - | -
GLCTR1: glucosyltransferase I (LPS core synthesis) | inner core oligosaccharide lipid A (E coli) + UDPglucose => glucosyl-inner core oligosaccharide lipid A + H+ + UDP | cytosol | 2.4.1.- | g.55.peg.406 | -
GALT1: galactosyltransferase I (LPS core synthesis) | glucosyl-inner core oligosaccharide lipid A + UDPglucose => galactosyl-glucosyl-inner core oligosaccharide lipid A + H+ + UDP | cytosol | 2.4.1.- | - | -
GLCTR2: glucosyltransferase II (LPS core synthesis) | galactosyl-glucosyl-inner core oligosaccharide lipid A + UDPglucose => glucosyl-galactosyl-glucosyl-inner core oligosaccharide lipid A + H+ + UDP | cytosol | 2.4.1.- | - | -
GLCTR3: glucosyltransferase III (LPS core synthesis) | glucosyl-galactosyl-glucosyl-inner core oligosaccharide lipid A + UDPglucose => glucosyl-glucosyl-galactosyl-glucosyl-inner core oligosaccharide lipid A + H+ + UDP | cytosol | 2.4.1.- | - | -
HEPT4: heptosyltransferase IV (LPS core synthesis) | ADP-L-glycero-D-manno-heptose + glucosyl-glucosyl-galactosyl-glucosyl-inner core oligosaccharide lipid A => ADP + core oligosaccharide lipid A + H+ | cytosol | 2.4.1.56 | - | -
MOAT: 3-deoxy-D-manno-octulosonic acid transferase | CMP-3-deoxy-D-manno-octulosonate + 2,3,23-Tetrakis(beta-hydroxymyristoyl)-D-glucosaminyl-1,6-beta-D-glucosamine 1,4-bisphosphate => CMP + H+ + KDO-lipid IV(A) | cytosol | 2.4.99.12 | g.55.peg.298 | -
S7PIr: sedoheptulose 7-phosphate isomerase (reversible) | Sedoheptulose 7-phosphate <=> D-Glycero-D-manno-heptose 7-phosphate | cytosol | 5.3.1.- | - | -
GMHEPK: D-glycero-D-manno-heptose 7-phosphate kinase | ATP + D-Glycero-D-manno-heptose 7-phosphate => ADP + D-Glycero-D-manno-heptose 1,7-bisphosphate + H+ | cytosol | 2.7.1.167, 2.7.7.70 | - | -
GMHEPPA: D-glycero-D-manno-heptose 1,7-bisphosphate phosphatase | D-Glycero-D-manno-heptose 1,7-bisphosphate + H2O => D-Glycero-D-manno-heptose 1-phosphate + phosphate | cytosol | 3.1.3.82, 3.1.3.83 | g.55.peg.1249 | -
GMHEPAT: D-glycero-D-manno-hepose 1-phosphate adenyltransferase | ATP + D-Glycero-D-manno-heptose 1-phosphate + H+ => ADP-D-glycero-D-manno-heptose + Diphosphate | cytosol | 2.7.1.167, 2.7.7.70 | - | -
AGMHE: ADP-D-glycero-D-manno-heptose epimerase | ADP-D-glycero-D-manno-heptose => ADP-L-glycero-D-manno-heptose | cytosol | 5.1.3.20 | g.55.peg.46 | -
TDPDRRr: dTDP-4-dehydrorhamnose reductase, reversible | dTDP-4-dehydro-6-deoxy-L-mannose(2-) + H+ + NADPH <=> dTDP-L-rhamnose + NADP+ | cytosol | 1.1.1.133 | g.55.peg.4399 or g.55.peg.4399 | -
UHGADA: UDP-3-O-acetylglucosamine deacetylase | H2O + UDP-3-O-(3-hydroxytetradecanoyl)-N-acetylglucosamine => Acetate + UDP-3-O-(3-hydroxytetradecanoyl)-D-glucosamine | cytosol | 3.5.1.108 | g.55.peg.1687 | -
U23GAAT: UDP-3-O-(3-hydroxymyristoyl)glucosamine acyltransferase | (R)-3-Hydroxytetradecanoyl-[acyl-carrier protein] + UDP-3-O-(3-hydroxytetradecanoyl)-D-glucosamine => acyl carrier protein + H+ + UDP-2,3-bis(3-hydroxytetradecanoyl)glucosamine | cytosol | 2.3.1.191 | g.55.peg.1436 | -
LPADSS: Lipid A disaccaride synthase | 2,3-Bis(3-hydroxytetradecanoyl)-beta-D-glucosaminyl 1-phosphate + UDP-2,3-bis(3-hydroxytetradecanoyl)glucosamine => H+ + Lipid A Disaccharide + UDP | cytosol | 2.4.1.182 | g.55.peg.1622 | -
TDSK: Tetraacyldisaccharide 4kinase | ATP + Lipid A Disaccharide => ADP + H+ + 2,3,23-Tetrakis(beta-hydroxymyristoyl)-D-glucosaminyl-1,6-beta-D-glucosamine 1,4-bisphosphate | cytosol | 2.7.1.130 | g.55.peg.2141 | -
USHD: UDP-sugar hydrolase | H2O + UDP-2,3-bis(3-hydroxytetradecanoyl)glucosamine => 2 H+ + 2,3-Bis(3-hydroxytetradecanoyl)-beta-D-glucosaminyl 1-phosphate + UMP | cytosol | 3.6.1.45 | g.55.peg.1605 | -